# Cardiolipin Biosynthesis CL(12:0/15:0/16:0/i-18:0) (SMP0190338)

Organism: Homo sapiens
Category: Metabolite Pathway / Metabolic

## Description
Cardiolipin (CL) is an important component of the inner mitochondrial membrane where it constitutes about 20% of the total lipid composition. It is essential for the optimal function of numerous enzymes that are involved in mitochondrial energy metabolism (Wikipedia). Cardiolipin biosynthesis occurs mainly in the mitochondria, but there also exists an alternative synthesis route for CDP-diacylglycerol that takes place in the endoplasmic reticulum. This second route may supplement this pathway. All membrane-localized enzymes are coloured dark green in the image. First, dihydroxyacetone phosphate (or glycerone phosphate) from glycolysis is used by the cytosolic enzyme glycerol-3-phosphate dehydrogenase [NAD(+)] to synthesize sn-glycerol 3-phosphate. Second, the mitochondrial outer membrane enzyme glycerol-3-phosphate acyltransferase esterifies an acyl-group to the sn-1 position of sn-glycerol 3-phosphate to form 1-acyl-sn-glycerol 3-phosphate (lysophosphatidic acid or LPA). Third, the enzyme 1-acyl-sn-glycerol-3-phosphate acyltransferase converts LPA into phosphatidic acid (PA or 1,2-diacyl-sn-glycerol 3-phosphate) by esterifying an acyl-group to the sn-2 position of the glycerol backbone. PA is then transferred to the inner mitochondrial membrane to continue cardiolipin synthesis. Fourth, magnesium-dependent phosphatidate cytidylyltransferase catalyzes the conversion of PA into CDP-diacylglycerol. Fifth, CDP-diacylglycerol--glycerol-3-phosphate 3-phosphatidyltransferase synthesizes phosphatidylglycerophosphate (PGP). Sixth, phosphatidylglycerophosphatase and protein-tyrosine phosphatase dephosphorylates PGP to form phosphatidylglycerol (PG). Last, cardiolipin synthase catalyzes the synthesis of cardiolipin by transferring a phosphatidyl group from a second CDP-diacylglycerol to PG. It requires a divalent metal cation cofactor.

## Proteins
Glycerol-3-phosphate dehydrogenase [NAD(+)], cytoplasmic (GPD1, P21695); 1-Acyl-sn-glycerol-3-phosphate acyltransferase epsilon (AGPAT5, Q9NUQ2); Phosphatidate cytidylyltransferase 2 (CDS2, O95674); CDP-diacylglycerol--glycerol-3-phosphate 3-phosphatidyltransferase, mitochondrial (PGS1, Q32NB8); Phosphatidylglycerophosphatase and protein-tyrosine phosphatase 1 (PTPMT1, Q8WUK0); Cardiolipin synthase (CRLS1, Q9UJA2); Glycerol-3-phosphate acyltransferase

## Genes in the diagram
GPAM

## Metabolites
CDP-DG(12:0/15:0); Coenzyme A; Cytidine monophosphate; Cytidine triphosphate; Dihydroxyacetone phosphate; Glycerol 3-phosphate; Hydrogen Ion; Lauroyl-CoA; LysoPA(12:0/0:0); NAD; NADH; PA(12:0/15:0); Pentadecanoyl-CoA; PG(16:0/16:0); PGP(12:0/15:0); Phosphate; Pyrophosphate; Water

## Reactions among these elements
1. Dihydroxyacetone phosphate + NADH => Glycerol 3-phosphate + NAD; catalyst: Glycerol-3-phosphate dehydrogenase [NAD(+)], cytoplasmic (GPD1)
2. Lauroyl-CoA + Glycerol 3-phosphate => Coenzyme A + LysoPA(12:0/0:0); catalyst: Glycerol-3-phosphate acyltransferase (GPAM), glycerol-3-phosphate acyltransferase

## References
PMID 16678169, PMID 21173190, PMID 22409430, PMID 18238778, PMID 16460752, PMID 24549054, PMID 7772607, PMID 14702039, PMID 17974005